A KEGG organism pathway
Organism: Escherichia coli O6:K15:H31 536 (UPEC) (Prokaryotes > Bacteria > Enterobacteria > Escherichia)
Projected from a reference pathway through KEGG orthologs, so not all of it need apply to this organism.

## Reaction sequence 1
1) Pyruvate => (S)-2-Acetolactate. (S)-2-Acetolactate + CO2 <=> 2 Pyruvate (R00226, EC 2.2.1.6). Catalysed by acetolactate synthase I/II/III large subunit: ECP_0079, ECP_3878, ECP_3962; acetolactate synthase I/III small subunit: ECP_0080, ECP_3877.
2) (S)-2-Acetolactate <=> 3-Hydroxy-3-methyl-2-oxobutanoic acid (R05071, EC 1.1.1.86). Catalysed by ketol-acid reductoisomerase: ECP_3967.
3) 3-Hydroxy-3-methyl-2-oxobutanoic acid => (R)-2,3-Dihydroxy-3-methylbutanoate. (R)-2,3-Dihydroxy-3-methylbutanoate + NADP+ <=> 3-Hydroxy-3-methyl-2-oxobutanoic acid + NADPH + H+ (R04440, EC 1.1.1.86). Catalysed by ketol-acid reductoisomerase: ECP_3967.
Alternative to steps 2-3: (S)-2-Acetolactate => (R)-2,3-Dihydroxy-3-methylbutanoate. (R)-2,3-Dihydroxy-3-methylbutanoate + NADP+ <=> (S)-2-Acetolactate + NADPH + H+ (R04439, EC 1.1.1.86). Catalysed by ketol-acid reductoisomerase: ECP_3967.
4) (R)-2,3-Dihydroxy-3-methylbutanoate => 3-Methyl-2-oxobutanoic acid. (R)-2,3-Dihydroxy-3-methylbutanoate <=> 3-Methyl-2-oxobutanoic acid + H2O (R04441, EC 4.2.1.9). Catalysed by dihydroxy-acid dehydratase: ECP_3964.
5) 3-Methyl-2-oxobutanoic acid <=> L-Valine. L-Valine + 2-Oxoglutarate <=> 3-Methyl-2-oxobutanoic acid + L-Glutamate (R01214, EC 2.6.1.42). Catalysed by branched-chain amino acid aminotransferase: ECP_3963.
6) New starting compound: 2-Oxobutanoate => (S)-2-Aceto-2-hydroxybutanoate. Pyruvate + 2-Oxobutanoate <=> (S)-2-Aceto-2-hydroxybutanoate + CO2 (R08648, EC 2.2.1.6). Catalysed by acetolactate synthase I/II/III large subunit: ECP_0079, ECP_3878, ECP_3962; acetolactate synthase I/III small subunit: ECP_0080, ECP_3877.
7) (S)-2-Aceto-2-hydroxybutanoate <=> (R)-3-Hydroxy-3-methyl-2-oxopentanoate (R05069, EC 1.1.1.86). Catalysed by ketol-acid reductoisomerase: ECP_3967.
8) (R)-3-Hydroxy-3-methyl-2-oxopentanoate => (R)-2,3-Dihydroxy-3-methylpentanoate. (R)-2,3-Dihydroxy-3-methylpentanoate + NADP+ <=> (R)-3-Hydroxy-3-methyl-2-oxopentanoate + NADPH + H+ (R05068, EC 1.1.1.86). Catalysed by ketol-acid reductoisomerase: ECP_3967.
9) (R)-2,3-Dihydroxy-3-methylpentanoate => (S)-3-Methyl-2-oxopentanoic acid. (R)-2,3-Dihydroxy-3-methylpentanoate <=> (S)-3-Methyl-2-oxopentanoic acid + H2O (R05070, EC 4.2.1.9). Catalysed by dihydroxy-acid dehydratase: ECP_3964.
10) (S)-3-Methyl-2-oxopentanoic acid <=> L-Isoleucine. L-Isoleucine + 2-Oxoglutarate <=> (S)-3-Methyl-2-oxopentanoic acid + L-Glutamate (R02199, EC 2.6.1.42). Catalysed by branched-chain amino acid aminotransferase: ECP_3963.

## Reaction sequence 2
1) L-Aspartate => 4-Phospho-L-aspartate. ATP + L-Aspartate <=> ADP + 4-Phospho-L-aspartate (R00480, EC 2.7.2.4). Catalysed by aspartate kinase: ECP_4242; bifunctional aspartokinase / homoserine dehydrogenase 1: ECP_0002; bifunctional aspartokinase / homoserine dehydrogenase 2: ECP_4149.
2) 4-Phospho-L-aspartate => L-Aspartate 4-semialdehyde. L-Aspartate 4-semialdehyde + Orthophosphate + NADP+ <=> 4-Phospho-L-aspartate + NADPH + H+ (R02291, EC 1.2.1.11). Catalysed by aspartate-semialdehyde dehydrogenase: ECP_3527.
3) L-Aspartate 4-semialdehyde => (2S,4S)-4-Hydroxy-2,3,4,5-tetrahydrodipicolinate. L-Aspartate 4-semialdehyde + Pyruvate <=> (2S,4S)-4-Hydroxy-2,3,4,5-tetrahydrodipicolinate + H2O (R10147, EC 4.3.3.7). Catalysed by 4-hydroxy-tetrahydrodipicolinate synthase: ECP_0695, ECP_2492.
4) (2S,4S)-4-Hydroxy-2,3,4,5-tetrahydrodipicolinate => 2,3,4,5-Tetrahydrodipicolinate. 2,3,4,5-Tetrahydrodipicolinate + NAD+ + H2O <=> (2S,4S)-4-Hydroxy-2,3,4,5-tetrahydrodipicolinate + NADH + H+ (R04198, EC 1.17.1.8). Catalysed by 4-hydroxy-tetrahydrodipicolinate reductase: ECP_0029. Alternatively: 2,3,4,5-Tetrahydrodipicolinate + NADP+ + H2O <=> (2S,4S)-4-Hydroxy-2,3,4,5-tetrahydrodipicolinate + NADPH + H+ (R04199, EC 1.17.1.8). Catalysed by 4-hydroxy-tetrahydrodipicolinate reductase: ECP_0029.
5) 2,3,4,5-Tetrahydrodipicolinate => N-Succinyl-2-L-amino-6-oxoheptanedioate. Succinyl-CoA + 2,3,4,5-Tetrahydrodipicolinate + H2O <=> CoA + N-Succinyl-2-L-amino-6-oxoheptanedioate (R04365, EC 2.3.1.117). Catalysed by 2,3,4,5-tetrahydropyridine-2,6-dicarboxylate N-succinyltransferase: ECP_0174.
6) N-Succinyl-2-L-amino-6-oxoheptanedioate => N-Succinyl-LL-2,6-diaminoheptanedioate. N-Succinyl-LL-2,6-diaminoheptanedioate + 2-Oxoglutarate <=> N-Succinyl-2-L-amino-6-oxoheptanedioate + L-Glutamate (R04475, EC 2.6.1.17). Catalysed by acetylornithine/N-succinyldiaminopimelate aminotransferase: ECP_3450.
7) N-Succinyl-LL-2,6-diaminoheptanedioate => LL-2,6-Diaminoheptanedioate. N-Succinyl-LL-2,6-diaminoheptanedioate + H2O <=> Succinate + LL-2,6-Diaminoheptanedioate (R02734, EC 3.5.1.18). Catalysed by succinyl-diaminopimelate desuccinylase: ECP_2485.
8) LL-2,6-Diaminoheptanedioate <=> meso-2,6-Diaminoheptanedioate (R02735, EC 5.1.1.7). Catalysed by diaminopimelate epimerase: ECP_4003.
9) meso-2,6-Diaminoheptanedioate => L-Lysine. meso-2,6-Diaminoheptanedioate <=> L-Lysine + CO2 (R00451, EC 4.1.1.20). Catalysed by diaminopimelate decarboxylase: ECP_2851.

## Reaction sequence 3 (genes listed for only part of it)
1) L-Aspartate => 4-Phospho-L-aspartate. Reaction R00480 (ECP_4242, ECP_0002, ECP_4149), as in step 1 of reaction sequence 2.
2) 4-Phospho-L-aspartate => L-Aspartate 4-semialdehyde. Reaction R02291 (ECP_3527), as in step 2 of reaction sequence 2.
3) L-Aspartate 4-semialdehyde => L-Homoserine. L-Homoserine + NAD+ <=> L-Aspartate 4-semialdehyde + NADH + H+ (R01773, EC 1.1.1.3). Catalysed by bifunctional aspartokinase / homoserine dehydrogenase 1: ECP_0002; bifunctional aspartokinase / homoserine dehydrogenase 2: ECP_4149. Alternatively: L-Homoserine + NADP+ <=> L-Aspartate 4-semialdehyde + NADPH + H+ (R01775, EC 1.1.1.3). Catalysed by bifunctional aspartokinase / homoserine dehydrogenase 1: ECP_0002; bifunctional aspartokinase / homoserine dehydrogenase 2: ECP_4149.
4) L-Homoserine => O-Succinyl-L-homoserine. Succinyl-CoA + L-Homoserine <=> CoA + O-Succinyl-L-homoserine (R01777, EC 2.3.1.46). Catalysed by homoserine O-succinyltransferase/O-acetyltransferase: ECP_4223.
5) O-Succinyl-L-homoserine => L-Cystathionine. O-Succinyl-L-homoserine + L-Cysteine <=> L-Cystathionine + Succinate (R03260, EC 2.5.1.48). Catalysed by cystathionine gamma-synthase: ECP_4148.
6) From the product of step 3: L-Homoserine => O-Phospho-L-homoserine. ATP + L-Homoserine <=> ADP + O-Phospho-L-homoserine (R01771, EC 2.7.1.39). Catalysed by homoserine kinase: ECP_0003.
7) O-Phospho-L-homoserine => L-Cystathionine. Reaction R13363. No gene is listed for this step.
8) L-Cystathionine => L-Homocysteine. L-Cystathionine + H2O <=> L-Homocysteine + Ammonia + Pyruvate (R01286, EC 4.4.1.13). Catalysed by cysteine-S-conjugate beta-lyase: ECP_3091; cysteine-S-conjugate beta-lyase: ECP_1566, ECP_2826, ECP_4614.
9) L-Homocysteine => L-Methionine. 5-Methyltetrahydrofolate + L-Homocysteine <=> Tetrahydrofolate + L-Methionine (R00946, EC 2.1.1.13). Catalysed by 5-methyltetrahydrofolate--homocysteine methyltransferase: ECP_4228. Alternatively: 5-Methyltetrahydropteroyltri-L-glutamate + L-Homocysteine <=> Tetrahydropteroyltri-L-glutamate + L-Methionine (R04405, EC 2.1.1.14). Catalysed by 5-methyltetrahydropteroyltriglutamate--homocysteine methyltransferase: ECP_4023.

## Reaction sequence 4
1) 5-Phospho-alpha-D-ribose 1-diphosphate => 1-(5-Phospho-D-ribosyl)-ATP. 1-(5-Phospho-D-ribosyl)-ATP + Diphosphate <=> ATP + 5-Phospho-alpha-D-ribose 1-diphosphate (R01071, EC 2.4.2.17). Catalysed by ATP phosphoribosyltransferase: ECP_2062.
2) 1-(5-Phospho-D-ribosyl)-ATP => Phosphoribosyl-AMP. 1-(5-Phospho-D-ribosyl)-ATP + H2O <=> Phosphoribosyl-AMP + Diphosphate (R04035, EC 3.6.1.31). Catalysed by phosphoribosyl-AMP cyclohydrolase / phosphoribosyl-ATP pyrophosphohydrolase: ECP_2069.
3) Phosphoribosyl-AMP => 5-(5-Phospho-D-ribosylaminoformimino)-1-(5-phosphoribosyl)-imidazole-4-carboxamide. Phosphoribosyl-AMP + H2O <=> 5-(5-Phospho-D-ribosylaminoformimino)-1-(5-phosphoribosyl)-imidazole-4-carboxamide (R04037, EC 3.5.4.19). Catalysed by phosphoribosyl-AMP cyclohydrolase / phosphoribosyl-ATP pyrophosphohydrolase: ECP_2069.
4) 5-(5-Phospho-D-ribosylaminoformimino)-1-(5-phosphoribosyl)-imidazole-4-carboxamide <=> N-(5'-Phospho-D-1'-ribulosylformimino)-5-amino-1-(5''-phospho-D-ribosyl)-4-imidazolecarboxamide (R04640, EC 5.3.1.16). Catalysed by phosphoribosylformimino-5-aminoimidazole carboxamide ribotide isomerase: ECP_2067.
5) N-(5'-Phospho-D-1'-ribulosylformimino)-5-amino-1-(5''-phospho-D-ribosyl)-4-imidazolecarboxamide => D-erythro-1-(Imidazol-4-yl)glycerol 3-phosphate. N-(5'-Phospho-D-1'-ribulosylformimino)-5-amino-1-(5''-phospho-D-ribosyl)-4-imidazolecarboxamide + L-Glutamine <=> D-erythro-1-(Imidazol-4-yl)glycerol 3-phosphate + 1-(5'-Phosphoribosyl)-5-amino-4-imidazolecarboxamide + L-Glutamate (R04558, EC 4.3.2.10). Catalysed by imidazole glycerol-phosphate synthase subunit HisF: ECP_2068; imidazole glycerol-phosphate synthase subunit HisH: ECP_2066.
6) D-erythro-1-(Imidazol-4-yl)glycerol 3-phosphate => 3-(Imidazol-4-yl)-2-oxopropyl phosphate. D-erythro-1-(Imidazol-4-yl)glycerol 3-phosphate <=> 3-(Imidazol-4-yl)-2-oxopropyl phosphate + H2O (R03457, EC 4.2.1.19). Catalysed by imidazoleglycerol-phosphate dehydratase / histidinol-phosphatase: ECP_2065.
7) 3-(Imidazol-4-yl)-2-oxopropyl phosphate => L-Histidinol phosphate. L-Histidinol phosphate + 2-Oxoglutarate <=> 3-(Imidazol-4-yl)-2-oxopropyl phosphate + L-Glutamate (R03243, EC 2.6.1.9). Catalysed by histidinol-phosphate aminotransferase: ECP_2064.
8) L-Histidinol phosphate => L-Histidinol. L-Histidinol phosphate + H2O <=> L-Histidinol + Orthophosphate (R03013, EC 3.1.3.15). Catalysed by imidazoleglycerol-phosphate dehydratase / histidinol-phosphatase: ECP_2065.
9) L-Histidinol => L-Histidinal. L-Histidinol + NAD+ <=> L-Histidinal + NADH + H+ (R03012, EC 1.1.1.23). Catalysed by histidinol dehydrogenase: ECP_2063.
10) L-Histidinal => L-Histidine. L-Histidinal + H2O + NAD+ <=> L-Histidine + NADH + H+ (R01163, EC 1.1.1.23). Catalysed by histidinol dehydrogenase: ECP_2063.

## Reaction sequence 5
1) Phosphoenolpyruvate + D-Erythrose 4-phosphate => 2-Dehydro-3-deoxy-D-arabino-heptonate 7-phosphate. Phosphoenolpyruvate + D-Erythrose 4-phosphate + H2O <=> 2-Dehydro-3-deoxy-D-arabino-heptonate 7-phosphate + Orthophosphate (R01826, EC 2.5.1.54). Catalysed by 3-deoxy-7-phosphoheptulonate synthase: ECP_0281, ECP_0765, ECP_1652, ECP_2602.
2) 2-Dehydro-3-deoxy-D-arabino-heptonate 7-phosphate => 3-Dehydroquinate. 2-Dehydro-3-deoxy-D-arabino-heptonate 7-phosphate <=> 3-Dehydroquinate + Orthophosphate (R03083, EC 4.2.3.4). Catalysed by 3-dehydroquinate synthase: ECP_3475.
3) 3-Dehydroquinate => 3-Dehydroshikimate. 3-Dehydroquinate <=> 3-Dehydroshikimate + H2O (R03084, EC 4.2.1.10). Catalysed by 3-dehydroquinate dehydratase I: ECP_1640.
4) 3-Dehydroshikimate => Shikimate. Shikimate + NADP+ <=> 3-Dehydroshikimate + NADPH + H+ (R02413, EC 1.1.1.25). Catalysed by shikimate dehydrogenase: ECP_3369.
5) Shikimate => Shikimate 3-phosphate. ATP + Shikimate <=> ADP + Shikimate 3-phosphate (R02412, EC 2.7.1.71). Catalysed by shikimate kinase: ECP_0447, ECP_3476.
6) Shikimate 3-phosphate => 5-O-(1-Carboxyvinyl)-3-phosphoshikimate. Phosphoenolpyruvate + Shikimate 3-phosphate <=> Orthophosphate + 5-O-(1-Carboxyvinyl)-3-phosphoshikimate (R03460, EC 2.5.1.19). Catalysed by 3-phosphoshikimate 1-carboxyvinyltransferase: ECP_0919.
7) 5-O-(1-Carboxyvinyl)-3-phosphoshikimate => Chorismate. 5-O-(1-Carboxyvinyl)-3-phosphoshikimate <=> Chorismate + Orthophosphate (R01714, EC 4.2.3.5). Catalysed by chorismate synthase: ECP_2368.

## Reaction sequence 6
1) Chorismate => Anthranilate. Chorismate + Ammonia <=> Anthranilate + Pyruvate + H2O (R00985, EC 4.1.3.27). Catalysed by anthranilate synthase component I: ECP_1312; anthranilate synthase/phosphoribosyltransferase: ECP_1311. Alternatively: Chorismate + L-Glutamine <=> Anthranilate + Pyruvate + L-Glutamate (R00986, EC 4.1.3.27). Catalysed by anthranilate synthase component I: ECP_1312; anthranilate synthase/phosphoribosyltransferase: ECP_1311.
2) Anthranilate => N-(5-Phospho-D-ribosyl)anthranilate. N-(5-Phospho-D-ribosyl)anthranilate + Diphosphate <=> Anthranilate + 5-Phospho-alpha-D-ribose 1-diphosphate (R01073, EC 2.4.2.18). Catalysed by anthranilate synthase/phosphoribosyltransferase: ECP_1311.
3) N-(5-Phospho-D-ribosyl)anthranilate <=> 1-(2-Carboxyphenylamino)-1-deoxy-D-ribulose 5-phosphate (R03509, EC 5.3.1.24). Catalysed by indole-3-glycerol phosphate synthase / phosphoribosylanthranilate isomerase: ECP_1310.
4) 1-(2-Carboxyphenylamino)-1-deoxy-D-ribulose 5-phosphate => Indoleglycerol phosphate. 1-(2-Carboxyphenylamino)-1-deoxy-D-ribulose 5-phosphate <=> Indoleglycerol phosphate + CO2 + H2O (R03508, EC 4.1.1.48). Catalysed by indole-3-glycerol phosphate synthase / phosphoribosylanthranilate isomerase: ECP_1310.
5) Indoleglycerol phosphate => L-Tryptophan. L-Serine + Indoleglycerol phosphate <=> L-Tryptophan + D-Glyceraldehyde 3-phosphate + H2O (R02722, EC 4.2.1.20). Catalysed by tryptophan synthase alpha chain: ECP_1308; tryptophan synthase beta chain: ECP_1309.

## Reaction sequence 7
1) Glycerone phosphate <=> D-Glyceraldehyde 3-phosphate. D-Glyceraldehyde 3-phosphate <=> Glycerone phosphate (R01015, EC 5.3.1.1). Catalysed by triosephosphate isomerase (TIM): ECP_4128.
2) D-Glyceraldehyde 3-phosphate <=> 3-Phospho-D-glyceroyl phosphate. D-Glyceraldehyde 3-phosphate + Orthophosphate + NAD+ <=> 3-Phospho-D-glyceroyl phosphate + NADH + H+ (R01061, EC 1.2.1.12). Catalysed by glyceraldehyde 3-phosphate dehydrogenase (phosphorylating): ECP_1421, ECP_1727.
3) 3-Phospho-D-glyceroyl phosphate <=> 3-Phospho-D-glycerate. ATP + 3-Phospho-D-glycerate <=> ADP + 3-Phospho-D-glyceroyl phosphate (R01512, EC 2.7.2.3). Catalysed by phosphoglycerate kinase: ECP_2915.
4) 3-Phospho-D-glycerate <=> 2-Phospho-D-glycerate. 2-Phospho-D-glycerate <=> 3-Phospho-D-glycerate (R01518, EC 5.4.2.11, 5.4.2.12). Catalysed by 2,3-bisphosphoglycerate-dependent phosphoglycerate mutase: ECP_0766; 2,3-bisphosphoglycerate-independent phosphoglycerate mutase: ECP_3713; 2,3-bisphosphoglycerate-dependent phosphoglycerate mutase: ECP_4781.
5) 2-Phospho-D-glycerate <=> Phosphoenolpyruvate. 2-Phospho-D-glycerate <=> Phosphoenolpyruvate + H2O (R00658, EC 4.2.1.11). Catalysed by enolase 1/2/3: ECP_2760.
6) Phosphoenolpyruvate => Pyruvate. ATP + Pyruvate <=> ADP + Phosphoenolpyruvate (R00200, EC 2.7.1.40). Catalysed by pyruvate kinase: ECP_1623, ECP_1798.

## Reaction sequence 8
1) L-Glutamate => N-Acetyl-L-glutamate. Acetyl-CoA + L-Glutamate <=> CoA + N-Acetyl-L-glutamate (R00259, EC 2.3.1.1). Catalysed by amino-acid N-acetyltransferase: ECP_2830.
2) N-Acetyl-L-glutamate => N-Acetyl-L-glutamate 5-phosphate. ATP + N-Acetyl-L-glutamate <=> ADP + N-Acetyl-L-glutamate 5-phosphate (R02649, EC 2.7.2.8). Catalysed by acetylglutamate kinase: ECP_4172.
3) N-Acetyl-L-glutamate 5-phosphate => N-Acetyl-L-glutamate 5-semialdehyde. N-Acetyl-L-glutamate 5-semialdehyde + Orthophosphate + NADP+ <=> N-Acetyl-L-glutamate 5-phosphate + NADPH + H+ (R03443, EC 1.2.1.38). Catalysed by N-acetyl-gamma-glutamyl-phosphate reductase: ECP_4171.
4) N-Acetyl-L-glutamate 5-semialdehyde => N-Acetylornithine. N-Acetylornithine + 2-Oxoglutarate <=> N-Acetyl-L-glutamate 5-semialdehyde + L-Glutamate (R02283, EC 2.6.1.11). Catalysed by acetylornithine/N-succinyldiaminopimelate aminotransferase: ECP_3450.
5) N-Acetylornithine => L-Ornithine. N-Acetylornithine + H2O <=> Acetate + L-Ornithine (R00669, EC 3.5.1.16). Catalysed by acetylornithine deacetylase: ECP_4170.

## Reaction sequence 9
1) D-Fructose 6-phosphate + D-Glyceraldehyde 3-phosphate <=> D-Erythrose 4-phosphate + D-Xylulose 5-phosphate (R01067, EC 2.2.1.1). Catalysed by transketolase: ECP_2477, ECP_2929, ECP_4029.
2) D-Erythrose 4-phosphate + D-Fructose 6-phosphate <=> Sedoheptulose 7-phosphate + D-Glyceraldehyde 3-phosphate. Sedoheptulose 7-phosphate + D-Glyceraldehyde 3-phosphate <=> D-Erythrose 4-phosphate + D-Fructose 6-phosphate (R08575, EC 2.2.1.2). Catalysed by transaldolase: ECP_0009, ECP_2476.
3) Sedoheptulose 7-phosphate + D-Glyceraldehyde 3-phosphate <=> D-Ribose 5-phosphate + D-Xylulose 5-phosphate (R01641, EC 2.2.1.1). Catalysed by transketolase: ECP_2477, ECP_2929, ECP_4029.
4) D-Xylulose 5-phosphate <=> D-Ribulose 5-phosphate. D-Ribulose 5-phosphate <=> D-Xylulose 5-phosphate (R01529, EC 5.1.3.1). Catalysed by ribulose-phosphate 3-epimerase: ECP_3471.
5) D-Ribulose 5-phosphate <=> D-Ribose 5-phosphate. D-Ribose 5-phosphate <=> D-Ribulose 5-phosphate (R01056, EC 5.3.1.6). Catalysed by ribose 5-phosphate isomerase A: ECP_2906; ribose 5-phosphate isomerase B: ECP_4333.

## Reaction sequence 10
1) 3-Phospho-D-glycerate <=> 3-Phosphonooxypyruvate. 3-Phospho-D-glycerate + NAD+ <=> 3-Phosphonooxypyruvate + NADH + H+ (R01513, EC 1.1.1.95). Catalysed by D-3-phosphoglycerate dehydrogenase / 2-oxoglutarate reductase: ECP_2824, ECP_2905.
2) 3-Phosphonooxypyruvate <=> O-Phospho-L-serine. O-Phospho-L-serine + 2-Oxoglutarate <=> 3-Phosphonooxypyruvate + L-Glutamate (R04173, EC 2.6.1.52). Catalysed by phosphoserine aminotransferase: ECP_0918.
3) O-Phospho-L-serine => L-Serine. O-Phospho-L-serine + H2O <=> L-Serine + Orthophosphate (R00582, EC 3.1.3.3). Catalysed by phosphoserine phosphatase: ECP_4772.

## Reaction sequence 11
1) Chorismate <=> Prephenate (R01715, EC 5.4.99.5). Catalysed by chorismate mutase / prephenate dehydratase: ECP_2600; chorismate mutase / prephenate dehydrogenase: ECP_2601.
2) Prephenate => Phenylpyruvate. Prephenate <=> Phenylpyruvate + H2O + CO2 (R01373, EC 4.2.1.51). Catalysed by chorismate mutase / prephenate dehydratase: ECP_2600.
3) Phenylpyruvate => L-Phenylalanine. L-Phenylalanine + 2-Oxoglutarate <=> Phenylpyruvate + L-Glutamate (R00694, EC 2.6.1.1, 2.6.1.57, 2.6.1.9). Catalysed by aspartate aminotransferase: ECP_0939; histidinol-phosphate aminotransferase: ECP_2064; aromatic-amino-acid transaminase: ECP_4273.

## Reaction sequence 12
1) Chorismate => Prephenate. Reaction R01715 (ECP_2600, ECP_2601), as in step 1 of reaction sequence 11.
2) Prephenate => 3-(4-Hydroxyphenyl)pyruvate. Prephenate + NAD+ <=> 3-(4-Hydroxyphenyl)pyruvate + CO2 + NADH + H+ (R01728, EC 1.3.1.12). Catalysed by chorismate mutase / prephenate dehydrogenase: ECP_2601.
3) 3-(4-Hydroxyphenyl)pyruvate => L-Tyrosine. L-Tyrosine + 2-Oxoglutarate <=> 3-(4-Hydroxyphenyl)pyruvate + L-Glutamate (R00734, EC 2.6.1.1, 2.6.1.57, 2.6.1.9). Catalysed by aspartate aminotransferase: ECP_0939; histidinol-phosphate aminotransferase: ECP_2064; aromatic-amino-acid transaminase: ECP_4273.

## Reaction sequence 13
1) Oxaloacetate + Acetyl-CoA => Citrate. Citrate + CoA <=> Acetyl-CoA + H2O + Oxaloacetate (R00351, EC 2.3.3.1, 2.3.3.5). Catalysed by citrate synthase: ECP_0731; 2-methylcitrate synthase: ECP_0408.
2) Citrate => Isocitrate. Citrate <=> cis-Aconitate + H2O (R01325, EC 4.2.1.3). Catalysed by aconitate hydratase: ECP_0784, ECP_1329; aconitate hydratase 2 / 2-methylisocitrate dehydratase: ECP_0125. Then: Isocitrate <=> cis-Aconitate + H2O (R01900, EC 4.2.1.3). Catalysed by aconitate hydratase: ECP_0784, ECP_1329; aconitate hydratase 2 / 2-methylisocitrate dehydratase: ECP_0125. Alternatively: Citrate <=> Isocitrate (R01324, EC 4.2.1.3). Catalysed by aconitate hydratase: ECP_0784, ECP_1329; aconitate hydratase 2 / 2-methylisocitrate dehydratase: ECP_0125.
3) Isocitrate => 2-Oxoglutarate. Isocitrate + NADP+ <=> Oxalosuccinate + NADPH + H+ (R01899, EC 1.1.1.42). Catalysed by isocitrate dehydrogenase: ECP_1131. Then: Oxalosuccinate <=> 2-Oxoglutarate + CO2 (R00268, EC 1.1.1.42). Catalysed by isocitrate dehydrogenase: ECP_1131. Alternatively: Isocitrate + NADP+ <=> 2-Oxoglutarate + CO2 + NADPH + H+ (R00267, EC 1.1.1.42). Catalysed by isocitrate dehydrogenase: ECP_1131.

## Reaction sequence 14
1) L-Glutamate => L-Glutamyl 5-phosphate. ATP + L-Glutamate <=> ADP + L-Glutamyl 5-phosphate (R00239, EC 2.7.2.11). Catalysed by glutamate 5-kinase: ECP_0271.
2) L-Glutamyl 5-phosphate => L-Glutamate 5-semialdehyde. L-Glutamate 5-semialdehyde + Orthophosphate + NADP+ <=> L-Glutamyl 5-phosphate + NADPH + H+ (R03313, EC 1.2.1.41). Catalysed by glutamate-5-semialdehyde dehydrogenase: ECP_0272.
3) L-Glutamate 5-semialdehyde => (S)-1-Pyrroline-5-carboxylate. L-Glutamate 5-semialdehyde <=> (S)-1-Pyrroline-5-carboxylate + H2O (R03314). Non-enzymatic.
4) (S)-1-Pyrroline-5-carboxylate => L-Proline. L-Proline + NADP+ <=> (S)-1-Pyrroline-5-carboxylate + NADPH + H+ (R01251, EC 1.5.1.2). Catalysed by pyrroline-5-carboxylate reductase: ECP_0445.

## Reaction sequence 15
1) Carbamoyl phosphate + L-Ornithine => L-Citrulline. Carbamoyl phosphate + L-Ornithine <=> Orthophosphate + L-Citrulline (R01398, EC 2.1.3.3). Catalysed by ornithine carbamoyltransferase: ECP_4498.
2) L-Citrulline + L-Aspartate => N-(L-Arginino)succinate. ATP + L-Citrulline + L-Aspartate <=> AMP + Diphosphate + N-(L-Arginino)succinate (R01954, EC 6.3.4.5). Catalysed by argininosuccinate synthase: ECP_3259.
3) N-(L-Arginino)succinate => L-Arginine + Fumarate. N-(L-Arginino)succinate <=> Fumarate + L-Arginine (R01086, EC 4.3.2.1). Catalysed by argininosuccinate lyase: ECP_4173.

## Reaction sequence 16
1) L-Serine => O-Acetyl-L-serine. L-Serine + Acetyl-CoA <=> O-Acetyl-L-serine + CoA (R00586, EC 2.3.1.30). Catalysed by serine O-acetyltransferase: ECP_3708.
2) O-Acetyl-L-serine + Hydrogen sulfide => L-Cysteine. O-Acetyl-L-serine + Hydrogen sulfide <=> L-Cysteine + Acetate (R00897, EC 2.5.1.47). Catalysed by cysteine synthase: ECP_2438.

## Reaction sequence 17 (genes listed for only part of it)
1) D-Ribulose 5-phosphate + Formaldehyde <=> D-arabino-Hex-3-ulose 6-phosphate. Reaction R05338. No gene is listed for this step.
2) D-arabino-Hex-3-ulose 6-phosphate <=> D-Fructose 6-phosphate (R05339, EC 5.3.1.27). Catalysed by 6-phospho-3-hexuloisomerase: ECP_4027.
3) D-Fructose 6-phosphate <=> D-Fructose 1,6-bisphosphate. ATP + D-Fructose 6-phosphate <=> ADP + D-Fructose 1,6-bisphosphate (R00756, EC 2.7.1.11). Catalysed by 6-phosphofructokinase 1: ECP_4125; 6-phosphofructokinase 2: ECP_1670.
4) D-Fructose 1,6-bisphosphate <=> D-Glyceraldehyde 3-phosphate. D-Fructose 1,6-bisphosphate <=> Glycerone phosphate + D-Glyceraldehyde 3-phosphate (R01068, EC 4.1.2.13). Catalysed by fructose-bisphosphate aldolase, class II: ECP_2914, ECP_3756, ECP_3757; fructose-bisphosphate aldolase, class I: ECP_2135.

## Reaction sequence 18 (genes listed for only part of it)
1) Pyruvate => (R)-2-Methylmalate. Reaction R07399. No gene is listed for this step.
2) (R)-2-Methylmalate => 2-Methylmaleate. (R)-2-Methylmalate <=> 2-Methylmaleate + H2O (R03896, EC 4.2.1.35). Catalysed by 3-isopropylmalate/(R)-2-methylmalate dehydratase large subunit: ECP_0074; 3-isopropylmalate/(R)-2-methylmalate dehydratase small subunit: ECP_0073.
3) 2-Methylmaleate => D-erythro-3-Methylmalate. 2-Methylmaleate + H2O <=> D-erythro-3-Methylmalate (R03898, EC 4.2.1.35). Catalysed by 3-isopropylmalate/(R)-2-methylmalate dehydratase large subunit: ECP_0074; 3-isopropylmalate/(R)-2-methylmalate dehydratase small subunit: ECP_0073.
4) D-erythro-3-Methylmalate => 2-Oxobutanoate. 2-Oxobutanoate + CO2 + NADH + H+ <=> D-erythro-3-Methylmalate + NAD+ (R00994, EC 1.1.1.85). Catalysed by 3-isopropylmalate dehydrogenase: ECP_0075.

## Reaction sequence 19 (genes listed for only part of it)
1) L-Methionine => S-Adenosyl-L-methionine. Orthophosphate + Diphosphate + S-Adenosyl-L-methionine <=> ATP + L-Methionine + H2O (R00177, EC 2.5.1.6). Catalysed by S-adenosylmethionine synthetase: ECP_2935.
2) S-Adenosyl-L-methionine => S-Adenosyl-L-homocysteine. Reaction R10404. No gene is listed for this step.
3) S-Adenosyl-L-homocysteine => S-Ribosyl-L-homocysteine. S-Adenosyl-L-homocysteine + H2O <=> S-Ribosyl-L-homocysteine + Adenine (R00194, EC 3.2.2.9). Catalysed by adenosylhomocysteine nucleosidase: ECP_0169.
4) S-Ribosyl-L-homocysteine => L-Homocysteine. S-Ribosyl-L-homocysteine <=> (S)-4,5-Dihydroxypentane-2,3-dione + L-Homocysteine (R01291, EC 4.4.1.21). Catalysed by S-ribosylhomocysteine lyase: ECP_2652.
5) L-Homocysteine => L-Cystathionine. Reaction R10305. No gene is listed for this step.
6) L-Cystathionine => L-Cysteine. Reaction R01001. No gene is listed for this step.

## Further reactions
N-Acetyl-L-citrulline => L-Citrulline. N-Acetyl-L-citrulline + H2O <=> Acetate + L-Citrulline (R09107, EC 3.5.1.16). Catalysed by acetylornithine deacetylase: ECP_4170.
L-Threonine => 2-Oxobutanoate. L-Threonine <=> 2-Oxobutanoate + Ammonia (R00996, EC 4.3.1.19). Catalysed by threonine dehydratase: ECP_3210, ECP_3965.
O-Phospho-L-homoserine => L-Threonine. O-Phospho-L-homoserine + H2O <=> L-Threonine + Orthophosphate (R01466, EC 4.2.3.1). Catalysed by threonine synthase: ECP_0004.
Prephenate => L-Arogenate. Oxaloacetate + L-Arogenate <=> L-Aspartate + Prephenate (R01731, EC 2.6.1.57). Catalysed by aromatic-amino-acid transaminase: ECP_4273.
L-Arogenate => L-Phenylalanine. L-Arogenate <=> L-Phenylalanine + H2O + CO2 (R00691, EC 4.2.1.51). Catalysed by chorismate mutase / prephenate dehydratase: ECP_2600.
D-Ribose 5-phosphate => 5-Phospho-alpha-D-ribose 1-diphosphate. ATP + D-Ribose 5-phosphate <=> AMP + 5-Phospho-alpha-D-ribose 1-diphosphate (R01049, EC 2.7.6.1). Catalysed by ribose-phosphate pyrophosphokinase: ECP_1255.
3-Methyl-2-oxobutanoic acid => alpha-Isopropylmalate. alpha-Isopropylmalate + CoA <=> Acetyl-CoA + 3-Methyl-2-oxobutanoic acid + H2O (R01213, EC 2.3.3.13). Catalysed by 2-isopropylmalate synthase: ECP_0076.
alpha-Isopropylmalate => (2R,3S)-3-Isopropylmalate. (2R,3S)-3-Isopropylmalate <=> alpha-Isopropylmalate (R10170, EC 4.2.1.33). Catalysed by 3-isopropylmalate/(R)-2-methylmalate dehydratase large subunit: ECP_0074; 3-isopropylmalate/(R)-2-methylmalate dehydratase small subunit: ECP_0073.
(2R,3S)-3-Isopropylmalate => 4-Methyl-2-oxopentanoate. (2R,3S)-3-Isopropylmalate + NAD+ <=> 4-Methyl-2-oxopentanoate + CO2 + NADH + H+ (R10052, EC 1.1.1.85). Catalysed by 3-isopropylmalate dehydrogenase: ECP_0075.
L-Aspartate <=> Oxaloacetate. L-Aspartate + 2-Oxoglutarate <=> Oxaloacetate + L-Glutamate (R00355, EC 2.6.1.1). Catalysed by aspartate aminotransferase: ECP_0939.
L-Aspartate => L-Asparagine. ATP + L-Aspartate + Ammonia <=> AMP + Diphosphate + L-Asparagine (R00483, EC 6.3.1.1). Catalysed by aspartate--ammonia ligase: ECP_3943.
L-Aspartate => L-Asparagine. ATP + L-Aspartate + L-Glutamine + H2O <=> AMP + Diphosphate + L-Asparagine + L-Glutamate (R00578, EC 6.3.5.4). Catalysed by asparagine synthase (glutamine-hydrolysing): ECP_0686.
L-Glutamate => L-Glutamine. ATP + L-Glutamate + Ammonia <=> ADP + Orthophosphate + L-Glutamine (R00253, EC 6.3.1.2). Catalysed by glutamine synthetase: ECP_4081.
L-Glutamine => L-Glutamate. 2 L-Glutamate + NADP+ <=> L-Glutamine + 2-Oxoglutarate + NADPH + H+ (R00114, EC 1.4.1.13). Catalysed by glutamate synthase (NADPH) small chain: ECP_3302.
L-Threonine <=> Glycine. L-Threonine <=> Glycine + Acetaldehyde (R00751, EC 4.1.2.48). Catalysed by threonine aldolase: ECP_0885.
Glycine <=> L-Serine. 5,10-Methylenetetrahydrofolate + Glycine + H2O <=> Tetrahydrofolate + L-Serine (R00945, EC 2.1.2.1). Catalysed by glycine hydroxymethyltransferase: ECP_2552.
L-Serine => Pyruvate. L-Serine <=> Pyruvate + Ammonia (R00220, EC 4.3.1.17, 4.3.1.19). Catalysed by L-serine dehydratase: ECP_1757, ECP_3205; threonine dehydratase: ECP_3210, ECP_3965.
2-Oxoglutarate <=> L-Glutamate. L-Alanine + 2-Oxoglutarate <=> Pyruvate + L-Glutamate (R00258, EC 2.6.1.2). Catalysed by alanine-synthesizing transaminase: ECP_2329.
(S)-1-Pyrroline-5-carboxylate => L-Proline. L-Proline + NAD+ <=> (S)-1-Pyrroline-5-carboxylate + NADH + H+ (R01248, EC 1.5.1.2). Catalysed by pyrroline-5-carboxylate reductase: ECP_0445.
O-Phospho-L-serine => L-Cysteine. O-Phospho-L-serine + Hydrogen sulfide <=> L-Cysteine + Orthophosphate (R07274, EC 2.5.1.47). Catalysed by cysteine synthase: ECP_2438.
O-Acetyl-L-serine => S-Sulfo-L-cysteine. O-Acetyl-L-serine + Thiosulfate <=> S-Sulfo-L-cysteine + Acetate (R03132, EC 2.5.1.144). Catalysed by S-sulfo-L-cysteine synthase (O-acetyl-L-serine-dependent): ECP_2444.
L-Histidinol => L-Histidine. L-Histidinol + 2 NAD+ + H2O <=> L-Histidine + 2 NADH + 2 H+ (R01158, EC 1.1.1.23). Catalysed by histidinol dehydrogenase: ECP_2063.
L-Leucine <=> 4-Methyl-2-oxopentanoate. L-Leucine + 2-Oxoglutarate <=> 4-Methyl-2-oxopentanoate + L-Glutamate (R01090, EC 2.6.1.42). Catalysed by branched-chain amino acid aminotransferase: ECP_3963.

Name of this pathway: Biosynthesis of amino acids - Escherichia coli O6:K15:H31 536 (UPEC)
KEGG pathway ecp01230
Class: Pathway map

This map presents a modular architecture of the biosynthesis pathways of twenty amino acids, which may be viewed as consisting of the core part and its extensions. The core part is the KEGG module for conversion of three-carbon compounds from glyceraldehyde-3P to pyruvate, together with the pathways around serine and glycine. This KEGG module is the most conserved one in the KEGG MODULE database and is found in almost all the completely sequenced genomes. The extensions are the pathways containing the reaction modules RM001, RM033, RM032, and RM002 for biosynthesis of branched-chain amino acids (left) and basic amino acids (bottom), and the pathways for biosynthesis of histidine and aromatic amino acids (top right). It is interesting to note that the so-called essential amino acids that cannot be synthesized in human and other organisms generally appear in these extensions. Furthermore, the bottom extension of basic amino acids appears to be most divergent containing multiple pathways for lysine biosynthesis and multiple gene sets for arginine biosynthesis.

## Modules complete in this genome
Valine/isoleucine biosynthesis, pyruvate => valine / 2-oxobutanoate => isoleucine (M00019)
Serine biosynthesis, glycerate-3P => serine (M00020)
Cysteine biosynthesis, serine => cysteine (M00021)
Shikimate pathway, phosphoenolpyruvate + erythrose-4P => chorismate (M00022)
Tryptophan biosynthesis, chorismate => tryptophan (M00023)
Phenylalanine biosynthesis, chorismate => phenylpyruvate => phenylalanine (M00024)
Tyrosine biosynthesis, chorismate => HPP => tyrosine (M00025)
Histidine biosynthesis, PRPP => histidine (M00026)
Ornithine biosynthesis, glutamate => ornithine (M00028)
Citrate cycle, first carbon oxidation, oxaloacetate => 2-oxoglutarate (M00010)
Glycolysis, core module involving three-carbon compounds (M00002)
PRPP biosynthesis, ribose-5P => PRPP (M00005)
Pentose phosphate pathway, non-oxidative phase, fructose-6P => ribose-5P (M00007)
Proline biosynthesis, glutamate => proline (M00015)
Lysine biosynthesis, succinyl-DAP pathway, aspartate => lysine (M00016)
Methionine biosynthesis, aspartate => homoserine => methionine (M00017)
Threonine biosynthesis, aspartate => homoserine => threonine (M00018)
Isoleucine biosynthesis, threonine => 2-oxobutanoate => isoleucine (M00570)
Leucine biosynthesis, 2-oxoisovalerate => 2-oxoisocaproate (M00432)
Arginine biosynthesis, ornithine => arginine (M00844)
